Path2Models BMID000000140853: Glycerolipid metabolism
Organism: Solibacter usitatus (strain Ellin6076)
12 reactions and 25 genes.
The model assigns no subsystems; reactions are grouped by the KEGG pathway of their KEGG reaction, so a group may be only a fragment of its pathway. Arrows are two-way because the pipeline did not curate directions.

1. acyl-CoA:1,2-diacyl-sn-glycerol O-acyltransferase, EC 2.3.1.20
   CoA + a triacylglycerol ⇌ acyl-CoA + 1,2-diacyl-sn-glycerol  (intracellular)
   Genes: Acid_1785 or MetaCyc_GHSK_1808_MONOMER

2. UDPgalactose:1,2-diacylglycerol 3-beta-D-galactosyltransferase, EC 2.4.1.46
   H(+) + UDP + 1,2-diacyl-3-beta-D-galactosyl-sn-glycerol ⇌ 1,2-diacyl-sn-glycerol + UDP-alpha-D-galactose  (intracellular)
   Genes: Acid_2769 or Acid_4334 or MetaCyc_GHSK_2797_MONOMER or MetaCyc_GHSK_4370_MONOMER

3. triacylglycerol acylhydrolase, EC 3.1.1.3, 3.1.1.34, 3.1.1.79
   H2O + a triacylglycerol ⇌ H(+) + 1,2-diacyl-sn-glycerol + fatty acid anion  (intracellular)
   Genes: Acid_1785

4. ATP:1,2-diacylglycerol 3-phosphotransferase, EC 2.7.1.107
   H(+) + a 1,2-diacylglycerol-3-phosphate + ADP ⇌ ATP + 1,2-diacyl-sn-glycerol  (intracellular)
   Genes: MetaCyc_GHSK_7817_MONOMER

5. acyl-CoA:1-acyl-sn-glycerol-3-phosphate 2-O-acyltransferase, EC 2.3.1.51
   a 1,2-diacylglycerol-3-phosphate + CoA ⇌ 1-acyl-sn-glycerol 3-phosphate + acyl-CoA  (intracellular)
   Genes: Acid_5411 or Acid_5659 or MetaCyc_GHSK_5452_MONOMER or MetaCyc_GHSK_5702_MONOMER

6. acyl-CoA:sn-glycerol-3-phosphate 1-O-acyltransferase, EC 2.3.1.15
   CoA + 1-acyl-sn-glycerol 3-phosphate ⇌ acyl-CoA + sn-glycerol 3-phosphate(2-)  (intracellular)
   Genes: Acid_0314 or Acid_6758 or MetaCyc_GHSK_6808_MONOMER

7. ATP:glycerol 3-phosphotransferase, EC 2.7.1.30
   H(+) + sn-glycerol 3-phosphate(2-) + ADP ⇌ ATP + alditol  (intracellular)
   Genes: Acid_5555 or MetaCyc_GHSK_5598_MONOMER

8. Glycerol:NAD+ oxidoreductase, EC 1.1.1.1, 1.1.1.2, 1.1.1.21, 1.1.1.6, 1.1.1.72
   H(+) + NADH(2-) + D-glyceraldehyde ⇌ NAD(+) + alditol  (intracellular)
   Genes: Acid_2860

9. Glycerol:NADP+ oxidoreductase, EC 1.1.1.1, 1.1.1.2, 1.1.1.21, 1.1.1.72
   H(+) + D-glyceraldehyde + NADPH ⇌ NADP(+) + alditol  (intracellular)
   Genes: Acid_2860

10. sn-glycerol-3-phosphate phosphohydrolase, EC 3.1.3.21
   H2O + sn-glycerol 3-phosphate(2-) ⇌ alditol + phosphate  (intracellular)
   Genes: Acid_5555

11. D-Glyceraldehyde:NAD+ oxidoreductase, EC 1.2.1.3
   H2O + D-glyceraldehyde + NAD(+) ⇌ 2 H(+) + NADH(2-) + D-glycerate  (intracellular)
   Genes: Acid_0968 or Acid_1786 or Acid_5088 or MetaCyc_GHSK_1809_MONOMER

12. Digalactosyl-diacylglycerol galactohydrolase, EC 3.2.1.22
   3-[alpha-D-galactosyl-(1->6)-beta-D-galactosyl]-1,2-diacyl-sn-glycerol + H2O ⇌ D-galactopyranose + 1,2-diacyl-3-beta-D-galactosyl-sn-glycerol  (intracellular)
   Genes: Acid_0705 or Acid_0933 or Acid_1588 or Acid_2820

Genes: Acid_1785, MetaCyc_GHSK_1808_MONOMER, Acid_2769, Acid_4334, MetaCyc_GHSK_2797_MONOMER, MetaCyc_GHSK_4370_MONOMER, Acid_5411, Acid_5659, MetaCyc_GHSK_5452_MONOMER, MetaCyc_GHSK_5702_MONOMER, Acid_0314, Acid_6758, MetaCyc_GHSK_6808_MONOMER, Acid_5555, MetaCyc_GHSK_5598_MONOMER, Acid_2860, Acid_0968, Acid_1786, Acid_5088, MetaCyc_GHSK_1809_MONOMER, Acid_0705, Acid_0933, Acid_1588, Acid_2820, MetaCyc_GHSK_7817_MONOMER